Pathway: Degradation of aromatic compounds - Aliarcobacter skirrowii
KEGG pathway ask01220
Organism: Aliarcobacter skirrowii (Prokaryotes > Bacteria > Campylobacterota > Aliarcobacter)
Genes are placed on KEGG's reference pathway by orthology. The organism may not use every step.
Class: Pathway map

Microorganisms are known to be capable of degrading diverse chemical substances including man-made chemicals in the environment that are mostly aromatic compounds. This diagram illustrates combination patterns of reaction modules for biodegradation of aromatic compounds, consisting of three main types of ring dihydroxylation modules, followed by meta- or ortho-cleavage modules, together with an optional preprocessing module for converting methyl group to carboxyl group on the aromatic ring.

Reactions:
2-Hydroxymuconate <=> gamma-Oxalocrotonate (R03966, EC 5.3.2.6). Catalysed by 4-oxalocrotonate tautomerase: EI285_02380.
4-Hydroxy-2-oxopentanoate => Pyruvate + Acetaldehyde. Acetaldehyde + Pyruvate <=> 4-Hydroxy-2-oxopentanoate (R00750, EC 4.1.3.39). Catalysed by 4-hydroxy 2-oxovalerate aldolase: EI285_03465.
2-Hydroxy-5-methyl-cis,cis-muconate <=> 2-Oxo-5-methyl-cis-muconate (R05389, EC 5.3.2.6). Catalysed by 4-oxalocrotonate tautomerase: EI285_02380.
Phenol => 4-Hydroxybenzoate. 4-Hydroxybenzoate <=> Phenol + CO2 (R01238, EC 4.1.1.61). Catalysed by flavin prenyltransferase: EI285_02990.
